One subsystem of AGORA2 Streptococcus pneumoniae GA17570, a genome-scale metabolic model of Streptococcus pneumoniae GA17570, version 2.01: 9 reactions and 1 gene.

reaction | equation | compartment | EC | gene rule | PMID
1-deoxy-D-xylulose 5-phosphate synthase | Glyceraldehyde 3-phosphate + H+ + Pyruvate -> CO2 + 1-deoxy-D-xylulose 5-phosphate | cytosol | 4.1.3.37 | - | -
1-deoxy-D-xylulose reductoisomerase | 1-deoxy-D-xylulose 5-phosphate + H+ + NADPH -> 2-C-methyl-D-erythritol 4-phosphate + NADP+ | cytosol | 1.1.1.267 | - | -
2-C-methyl-D-erythritol 4-phosphate cytidylyltransferase | 2-C-methyl-D-erythritol 4-phosphate + CTP + H+ -> 4-(cytidine 5-diphospho)-2-C-methyl-D-erythritol + Diphosphate | cytosol | 2.7.7.60 | SPAR50_RS09360 | -
4-(cytidine 5-diphospho)-2-C-methyl-D-erythritol kinase | 4-(cytidine 5-diphospho)-2-C-methyl-D-erythritol + ATP -> 2-phospho-4-(cytidine 5-diphospho)-2-C-methyl-D-erythritol + ADP + H+ | cytosol | 2.7.1.148 | - | -
2-C-methyl-D-erythritol 2,4-cyclodiphosphate synthase | 2-phospho-4-(cytidine 5-diphospho)-2-C-methyl-D-erythritol -> 2-C-methyl-D-erythritol 2,4-cyclodiphosphate + CMP | cytosol | 4.6.1.12 | - | -
2C-methyl-D-erythritol 2,4 cyclodiphosphate dehydratase | 2-C-methyl-D-erythritol 2,4-cyclodiphosphate + NADH -> 1-hydroxy-2-methyl-2-(E)-butenyl 4-diphosphate + H2O + NAD+ | cytosol | 1.17.7.1 | - | -
1-hydroxy-2-methyl-2-(E)-butenyl 4-diphosphate reductase (dmpp) | 1-hydroxy-2-methyl-2-(E)-butenyl 4-diphosphate + H+ + NADH -> Dimethylallyl diphosphate + H2O + NAD+ | cytosol | 1.17.1.2 | - | -
prenyl transferase | Farnesyl diphosphate + 4 Isopentenyl diphosphate -> all-trans-Heptaprenyl diphosphate + 4 Diphosphate | cytosol | 2.5.1.30 | - | -
all-trans-Heptaprenyltransferase | all-trans-Heptaprenyl diphosphate + Isopentenyl diphosphate -> all-trans-Octaprenyl diphosphate + Diphosphate | cytosol | 2.5.1.90 | - | -

Subsystem: Terpenoid backbone biosynthesis